Phenylpropanoid biosynthesis in Bacillus cereus HuA4 10
Subsystem of AGORA2 Bacillus cereus HuA4 10, a genome-scale metabolic model of Bacillus cereus HuA4 10, version 2.01. It holds 4 reactions and 2 genes.

1. Coniferyl aldehyde:NADP oxidoreductase (CALDHOR)
   Coniferaldehyde + Water + Nicotinamide adenine dinucleotide phosphate <=> Ferulate + 2 proton + Nicotinamide adenine dinucleotide phosphate - reduced  (cytosol)
   Genes: IGC_RS05200 or WP_002112063.1

2. Coniferyl aldehyde:NAD oxidoreductase (CALDOR)
   Coniferaldehyde + Water + Nicotinamide adenine dinucleotide <=> Ferulate + 2 proton + Nicotinamide adenine dinucleotide - reduced  (cytosol)
   Genes: WP_002112063.1 or IGC_RS05200

3. sinapoyl aldehyde:NADP oxidoreductase (SALDOR)
   Water + Nicotinamide adenine dinucleotide phosphate + Sinapaldehyde <=> 2 proton + Nicotinamide adenine dinucleotide phosphate - reduced + Sinapate  (cytosol)
   Genes: IGC_RS05200 or WP_002112063.1

4. sinapoyl aldehyde:NAD oxidoreductase (SPLALDOR)
   Water + Nicotinamide adenine dinucleotide + Sinapaldehyde <=> 2 proton + Nicotinamide adenine dinucleotide - reduced + Sinapate  (cytosol)
   Genes: IGC_RS05200 or WP_002112063.1

Genes: IGC_RS05200, WP_002112063.1